seleno-amino acid detoxification and volatilization I in an organism or community that the file does not name
Subsystem of B_wexlerae (DriesClose/Validation-PaRMMoSaHN), a genome-scale metabolic model of an organism or community that the file does not name. It holds 6 reactions and 4 genes.

- L-Methionine + S-Adenosyl-L-methionine <-> S-Adenosyl-homocysteine + S-Methyl-L-methionine in the cytosol. S-Adenosyl-L-methionine:L-methionine S-methyltransferase (EC 2.1.1.12), encoded by KMAKEL_02550.
- H2O + L-Methionine -> NH3 + MTTL + 2-Oxobutyrate in the cytosol. L-methionine methanethiol-lyase (deaminating;2-oxobutanoate-forming) (EC 4.4.1.11), encoded by KMAKEL_01360 or KMAKEL_02960 or KMAKEL_12675.
- H2O + Selenomethionine <-> NH3 + 2-Oxobutyrate + Methaneselenol in the cytosol. Selenomethionine methanethiol-lyase (deaminating) (EC 4.4.1.11), encoded by KMAKEL_01360 or KMAKEL_02960 or KMAKEL_12675.
- L-Methionine <-> MTTL + 2-Aminobut-2-enoate in the cytosol. L-methionine methanethiol-lyase (EC 4.4.1.11), encoded by KMAKEL_01360 or KMAKEL_02960 or KMAKEL_12675.
- H2O + 2-Aminobut-2-enoate -> NH3 + 2-Oxobutyrate in the cytosol. 2-Aminobut-2-enoate aminohydrolase (spontaneous) (EC 4.4.1.2), encoded by KMAKEL_01360 or KMAKEL_02960 or KMAKEL_12675.
- S-Adenosyl-L-methionine + Selenomethionine -> S-Adenosyl-homocysteine + Se-Methylselenomethionine in the cytosol. S-Adenosyl-L-methionine:L-methionine S-methyltransferase (EC 2.1.1.12), encoded by KMAKEL_02550.